TEST_PS_utrecht_gapfilled_RCH2-galactose (NJPBioInfoProjects/bf768_final_project_psimiae_database): Reactions with no subsystem
Organism: an organism or community that the file does not name
29 reactions and 12 genes.

1. DNA replication (rxn13783_c0)
   -> DNA replication  (cytosol)
   Genes: PS417_25385 and PS417_22260
   MetaNetX MNXR137716

2. GramNegativeBiomass auto biomass (bio1_biomass)
   0.200831 L-Aspartate + 0.135407 GTP + 0.0127143 TTP + 0.00280616 Riboflavin + DNA replication + 0.00280616 Cl- + 0.00280616 FMN + 0.00280616 FAD + 0.0193237 dGTP + 0.00280616 BIOT + 0.00280616 Sulfate + 0.00280616 Ca2+ + 0.00280616 ACP + 0.00280616 Pyridoxal phosphate + 0.00280616 NADP + 0.219088 L-Glutamine + 0.00280616 Cu2+ + 0.00280616 Ubiquinone-8 + 0.00280616 fe3 + 0.00280616 5-Methyltetrahydrofolate + 0.120677 L-Tyrosine + 0.00280616 Putrescine + 0.00280616 2-Demethylmenaquinone 8 + 0.0250106 Bactoprenyl diphosphate + 0.352233 L-Valine + 0.00280616 K+ + 0.00280616 GSH + 0.00280616 Tetrahydrofolate + Protein biosynthesis + 0.241799 L-Isoleucine + 0.0841036 CTP + 0.00280616 UDP-N-acetylglucosamine + 0.0250106 Peptidoglycan polymer (n subunits) + 0.0311453 phosphatidylethanolamine dioctadecanoyl + 0.285438 L-Lysine + 0.00280616 Calomide + 0.00280616 Menaquinone 8 + 0.127801 L-Methionine + 0.00280616 NAD + 0.00280616 Mg + 0.0193237 dCTP + 0.00280616 Siroheme + 0.0311453 Stearoylcardiolipin (B. subtilis) + 0.200831 L-Asparagine + 0.211073 L-Threonine + 0.179456 L-Serine + 0.00280616 Spermidine + 0.00280616 Co2+ + 0.50987 Glycine + 0.0250106 core oligosaccharide lipid A + 0.154519 L-Phenylalanine + 0.427934 L-Alanine + 0.184355 L-Proline + 0.0792636 L-Histidine + 0.00280616 Mn2+ + 0.246697 L-Arginine + 0.00280616 S-Adenosyl-L-methionine + 0.0761465 L-Cysteine + 0.00280616 TPP + 0.00280616 10-Formyltetrahydrofolate + 0.0311453 Phosphatidylglycerol dioctadecanoyl + 0.00280616 CoA + 40.1102 ATP + 0.219088 L-Glutamate + RNA transcription + 0.00280616 Fe2+ + 0.0127143 dATP + 0.00280616 Heme + 0.0908319 UTP + 35.5403 H2O + 0.375389 L-Leucine + 0.0472019 L-Tryptophan + 0.00280616 Zn2+ -> 40 H+ + 0.484594 PPi + 0.0250106 Peptidoglycan polymer (n-1 subunits) + 40 ADP + 0.00280616 apo-ACP + Biomass + 39.9972 Phosphate + 0.00280616 Dimethylbenzimidazole + 0.00280616 Cobinamide  (cytosol)

3. Peptidoglycan subunit synthesis (rxn10199_c0)
   Undecaprenyl-diphospho-N-acetylmuramoyl--N-acetylglucosamine-L-ala-D-glu-meso-2-6-diaminopimeloyl-D-ala-D-ala + Peptidoglycan polymer (n-1 subunits) -> Bactoprenyl diphosphate + Peptidoglycan polymer (n subunits)  (cytosol)
   MetaNetX MNXR136199

4. Protein biosynthesis (rxn13782_c0)
   -> Protein biosynthesis  (cytosol)
   Genes: PS417_06295
   MetaNetX MNXR137715

5. 3-Oxooctodecanoyl-ACP:malonyl-[acyl-carrier-protein] C-acyltransferase (decarboxylating) (rxn05460_c0), EC 2.3.1.0
   hexadecanoyl-acp + Malonyl-acyl-carrierprotein- -> CO2 + ACP + 3-Oxooctodecanoyl-ACP  (cytosol)
   Genes: PS417_02045 and PS417_13680 and PS417_08975 and PS417_02120 and PS417_20570 and PS417_21430 and PS417_02030
   MetaNetX MNXR134955

6. [Acyl-carrier-protein] acetyltransferase (rxn05457_c0)
   Myristoyl-CoA + ACP -> CoA + Myristoyl-ACP  (cytosol)
   MetaNetX MNXR123649

7. rxn04132 (rxn04132_c0)
   H2O + 5-Hydroxyisourate -> CO2 + H+ + (R)-Allantoin  (cytosol)
   KEGG R06063; MetaNetX MNXR110012

8. rxn04133 (rxn04133_c0)
   H2O + 5-Hydroxyisourate -> CO2 + H+ + Allantoin  (cytosol)
   KEGG R06064; MetaNetX MNXR134600, MNXR110013

9. RXN-13329 (rxn23589_c0)
   NH3 + Glyoxalate -> H2O + Iminoglycine  (cytosol)
   Rhea 33348, 33350; KEGG R10245; MetaNetX MNXR113603

10. acetyl-phosphate ammonia:thioredoxin disulfide oxidoreductase(glycine-forming) (rxn11676_c0), EC 1.21.4.2
   Acetylphosphate + H2O + trdox + NH3 -> Phosphate + H+ + Glycine + trdrd  (cytosol)
   Rhea 12235; KEGG R07226

11. Threonine dehydrogenase (rxn13143_c0)
   Acetate + Glycine + 2 H+ + NADH -> NAD + L-Threonine + H2O  (cytosol)
   MetaNetX MNXR137383

12. 2-octaprenylphenol hydroxylase (rxn12225_c0)
   2 2-Octaprenylphenol + O2 -> 2 2-Octaprenyl-6-hydroxyphenol  (cytosol)

13. phosphoribosylaminoimidazole carboxylase (ATP-dependent) (rxn10053_c0)
   H2O + CO2 + ATP + AIR -> 5'-Phosphoribosyl-4-carboxy-5-aminoimidazole + Phosphate + 2 H+ + ADP  (cytosol)
   MetaNetX MNXR136160

14. L-aspartate:NAD+ oxidoreductase (deaminating) (rxn04952_c0), EC 1.4.1.21
   H+ + Oxaloacetate + NADH + NH3 -> NAD + H2O + L-Aspartate  (cytosol)
   Rhea 11791; KEGG R07164; MetaNetX MNXR110863

15. L-Aspartate:ammonia ligase (ADP-forming) (rxn00339_c0), EC 6.3.1.4
   NH3 + L-Aspartate + ATP -> L-Asparagine + H+ + Phosphate + ADP  (cytosol)
   Rhea 14200; KEGG R00482; MetaNetX MNXR106551

16. Glucosamine-6-phosphate deaminase (rxn13141_c0)
   D-fructose-6-phosphate + NH3 -> D-Glucosamine1-phosphate + H2O  (cytosol)
   MetaNetX MNXR142526

17. stearoyl-cardiolipin synthase (rxn10336_c0)
   2 Phosphatidylglycerol dioctadecanoyl -> Stearoylcardiolipin (B. subtilis) + Glycerol  (cytosol)
   MetaNetX MNXR136332

18. Hexadecanoyl-[acyl-carrier protein]:malonyl-CoA  C-acyltransferase (rxn13838_c0)
   Hexadecenoyl-ACP + NADH + H+ -> Palmitoyl-ACP + NAD  (cytosol)
   MetaNetX MNXR137755

19. rxn12008 (rxn12008_c0), EC 2.5.1.-
   all-trans-Heptaprenyl diphosphate + Isopentenyldiphosphate -> PPi + Farnesylfarnesylgeraniol + H+  (cytosol)
   KEGG R05611; MetaNetX MNXR109713

20. pyruvate ferredoxin oxidoreductase (rxn05938_c0), EC 1.2.7.1
   CoA + Pyruvate + Oxidizedferredoxin -> CO2 + Acetyl-CoA + Reducedferredoxin + H+  (cytosol)
   MetaNetX MNXR135089

21. acetyl-CoA carboxylase carboxyl transferase subunit alpha (rxn11196_c0)
   Acetyl-CoA + CO2 + H2O + ATP -> ADP + Phosphate + Malonyl-CoA + 2 H+  (cytosol)
   MetaNetX MNXR136549

22. rxn00281 (rxn00281_c0), EC 2.3.1.-
   L-Alanine + Acetyl-CoA -> 2-Amino-4-oxopentanoate + CoA  (cytosol)
   MetaNetX MNXR134215

23. sulphite reductase (rxn05902_c0), EC 1.8.7.1
   6 H+ + 3 Reducedferredoxin + Sulfite -> H2S + 3 Oxidizedferredoxin + 3 H2O  (cytosol)
   MetaNetX MNXR135077

24. Hydrogenobyrinate  <=> Hydrogenobyrinate a,c diamide (rxn11544_c0)
   H2O + 2 ATP + 2 L-Glutamine + Hydrogenobyrinate -> 2 ADP + PPi + 2 L-Glutamate + H+ + Hydrogenobyrinate diamide  (cytosol)
   Genes: PS417_19700 and PS417_20060
   MetaNetX MNXR103405

25. para-aminobenzoate synthetase component II (rxn11258_c0)
   Pyruvate + L-Glutamate + H+ + ABEE -> Chorismate + L-Glutamine  (cytosol)
   MetaNetX MNXR136577

26. Methyltransferase (rxn11944_c0), EC 2.1.1.-
   H+ + S-Adenosyl-homocysteine + 5-Methyltetrahydropteroyltri-L-glutamate -> S-Adenosyl-L-methionine + Tetrahydropteroyltri-L-glutamate  (cytosol)
   MetaNetX MNXR136766

27. 5-methyltetrahydropteroyltri-l-glutamate synthesis (rxn12215_c0)
   Tetrahydropteroyltri-L-glutamate + H+ + NADH + L-Serine -> Glycine + 5-Methyltetrahydropteroyltri-L-glutamate + NAD + H2O  (cytosol)
   MetaNetX MNXR136814

28. D-Sedoheptulose-7-phosphate:thiamin diphosphate glycolaldehydetransferase (rxn04678_c0), EC 2.2.1.1
   ribose-5-phosphate + 2-(1,2-Dihydroxyethyl)-TPP -> Sedoheptulose7-phosphate + TPP  (cytosol)
   KEGG R06863; MetaNetX MNXR142112, MNXR110600

29. D-xylulose-5-phosphate:thiamin diphosphate glycolaldehydetransferase (rxn04676_c0), EC 2.2.1.1, 2.2.1.3
   D-Xylulose5-phosphate + TPP -> Glyceraldehyde3-phosphate + 2-(1,2-Dihydroxyethyl)-TPP  (cytosol)
   KEGG R06861; MetaNetX MNXR110598, MNXR142110